Carnitine shuttle (cytosolic) in Homo sapiens
Subsystem of blankName (saracardoso/Metabolic_Models), a genome-scale metabolic model of Homo sapiens. It holds 56 reactions and 3 genes.

- CoA + O-acetylcarnitine → acetyl-CoA + L-carnitine in the cytosol. MAR02591 (EC 2.3.1.21), encoded by CPT1A or CPT1C or CPT1B. PMID 14598172, 2351134, 6361812, 8132483. Closed in the default model.
- butyryl-CoA + L-carnitine ⇌ CoA + O-butanoylcarnitine in the cytosol. MAR00159 (EC 2.3.1.21), encoded by CPT1A or CPT1C or CPT1B. PMID 12133002, 4475632, 5810070.
- CoA + malonyl-carnitin ⇌ L-carnitine + malonyl-CoA in the cytosol. MAR02599 (EC 2.3.1.21), encoded by CPT1A or CPT1C or CPT1B. PMID 1735445, 1988962, 2355017, 6361812, 7892212.
- (9E)-tetradecenoyl-CoA + L-carnitine ⇌ CoA + tetradecenoylcarnitine(5) in the cytosol. MAR02611 (EC 2.3.1.21), encoded by CPT1A or CPT1C or CPT1B.
- (7Z)-tetradecenoyl-CoA + L-carnitine → CoA + tetradecenoylcarnitine(7) in the cytosol. MAR02614 (EC 2.3.1.21), encoded by CPT1A or CPT1C or CPT1B. Closed in the default model.
- 5-tetradecenoyl-CoA + L-carnitine → CoA + tetradecenoylcarnitine(9) in the cytosol. MAR02620 (EC 2.3.1.21), encoded by CPT1A or CPT1C or CPT1B. Closed in the default model.
- 7-hexadecenoyl-CoA + L-carnitine ⇌ CoA + hexadecenoylcarnitine(9) in the cytosol. MAR02633 (EC 2.3.1.21), encoded by CPT1A or CPT1C or CPT1B.
- CoA + heptadecanoylcarnitine ⇌ heptadecanoyl-CoA + L-carnitine in the cytosol. MAR02642 (EC 2.3.1.21), encoded by CPT1A or CPT1C or CPT1B.
- (10Z)-heptadecenoyl-CoA + L-carnitine → CoA + heptadecenoylcarnitine(7) in the cytosol. MAR02648 (EC 2.3.1.21), encoded by CPT1A or CPT1C or CPT1B. Closed in the default model.
- 9-heptadecenoyl-CoA + L-carnitine → CoA + heptadecenoylcarnitine(8) in the cytosol. MAR02651 (EC 2.3.1.21), encoded by CPT1A or CPT1C or CPT1B. Closed in the default model.
- CoA + stearoylcarnitine ⇌ L-carnitine + stearoyl-CoA in the cytosol. MAR02654 (EC 2.3.1.21), encoded by CPT1A or CPT1C or CPT1B.
- (13Z)-octadecenoyl-CoA + L-carnitine ⇌ CoA + octadecenoylcarnitine(5) in the cytosol. MAR02657 (EC 2.3.1.21), encoded by CPT1A or CPT1C or CPT1B.
- (9E)-octadecenoyl-CoA + L-carnitine ⇌ (9E)-octadecenoylcarnitine + CoA in the cytosol. MAR02666 (EC 2.3.1.21), encoded by CPT1A or CPT1C or CPT1B.
- (7Z)-octadecenoyl-CoA + L-carnitine → CoA + octadecenoylcarnitine(11) in the cytosol. MAR02669 (EC 2.3.1.21), encoded by CPT1A or CPT1C or CPT1B. Closed in the default model.
- (6Z,9Z)-octadecadienoyl-CoA + L-carnitine ⇌ (6Z,9Z)-octadecadienoylcarnitine + CoA in the cytosol. MAR02672 (EC 2.3.1.21), encoded by CPT1A or CPT1C or CPT1B.
- CoA + nonadecanoylcarnitine ⇌ L-carnitine + nonadecanoyl-CoA in the cytosol. MAR02675 (EC 2.3.1.21), encoded by CPT1A or CPT1C or CPT1B.
- (13Z)-eicosenoyl-CoA + L-carnitine ⇌ CoA + eicosenoylcarnitine(7) in the cytosol. MAR02681 (EC 2.3.1.21), encoded by CPT1A or CPT1C or CPT1B.
- (11Z)-eicosenoyl-CoA + L-carnitine → CoA + eicosenoylcarnitine(9) in the cytosol. MAR02684 (EC 2.3.1.21), encoded by CPT1A or CPT1C or CPT1B. Closed in the default model.
- 9-eicosenoyl-CoA + L-carnitine → CoA + eicosenoylcarnitine(11) in the cytosol. MAR02687 (EC 2.3.1.21), encoded by CPT1A or CPT1C or CPT1B. Closed in the default model.
- (8Z,11Z)-eicosadienoyl-CoA + L-carnitine → (8Z,11Z)-eicosadienoylcarnitine + CoA in the cytosol. MAR02690 (EC 2.3.1.21), encoded by CPT1A or CPT1C or CPT1B. Closed in the default model.
- (5Z,8Z,11Z)-eicosatrienoyl-CoA + L-carnitine → (5Z,8Z,11Z)-eicosatrienoylcarnitine + CoA in the cytosol. MAR02693 (EC 2.3.1.21), encoded by CPT1A or CPT1C or CPT1B. Closed in the default model.
- CoA + heneicosanoylcarnitine ⇌ heneicosanoyl-CoA + L-carnitine in the cytosol. MAR02699 (EC 2.3.1.21), encoded by CPT1A or CPT1C or CPT1B.
- CoA + docosanoylcarnitine ⇌ docosanoyl-CoA + L-carnitine in the cytosol. MAR02702 (EC 2.3.1.21), encoded by CPT1A or CPT1C or CPT1B.
- (13Z)-docosenoyl-CoA + L-carnitine ⇌ CoA + docosenoylcarnitine in the cytosol. MAR02705 (EC 2.3.1.21), encoded by CPT1A or CPT1C or CPT1B.
- (11Z)-docosenoyl-CoA + L-carnitine → CoA + docosenoylcarnitine(11) in the cytosol. MAR02708 (EC 2.3.1.21), encoded by CPT1A or CPT1C or CPT1B. Closed in the default model.
- (6Z,9Z,12Z,15Z)-octadecatetraenoyl-CoA + L-carnitine ⇌ (6Z,9Z,12Z,15Z)-octadecatetraenoylcarnitine + CoA in the cytosol. MAR02714 (EC 2.3.1.21), encoded by CPT1A or CPT1C or CPT1B.
- (8Z,11Z,14Z,17Z)-eicosatetraenoyl-CoA + L-carnitine → (8Z,11Z,14Z,17Z)-eicosatetraenoylcarnitine + CoA in the cytosol. MAR02717 (EC 2.3.1.21), encoded by CPT1A or CPT1C or CPT1B. Closed in the default model.
- (5Z,8Z,11Z,14Z,17Z)-eicosapentaenoyl-CoA + L-carnitine → (5Z,8Z,11Z,14Z,17Z)-eicosapentaenoylcarnitine + CoA in the cytosol. MAR02720 (EC 2.3.1.21), encoded by CPT1A or CPT1C or CPT1B. Closed in the default model.
- (7Z,10Z,13Z,16Z,19Z)-docosapentaenoyl-CoA + L-carnitine → (7Z,10Z,13Z,16Z,19Z)-docosapentaenoylcarnitine + CoA in the cytosol. MAR02726 (EC 2.3.1.21), encoded by CPT1A or CPT1C or CPT1B. Closed in the default model.
- (4Z,7Z,10Z,13Z,16Z,19Z)-docosahexaenoyl-CoA + L-carnitine ⇌ CoA + docosahexaenoylcarnitine in the cytosol. MAR02730 (EC 2.3.1.21), encoded by CPT1A or CPT1C or CPT1B.
- (11Z,14Z,17Z)-eicosatrienoyl-CoA + L-carnitine → (11Z,14Z,17Z)-eicosatrienoylcarnitine + CoA in the cytosol. MAR02733 (EC 2.3.1.21), encoded by CPT1A or CPT1C or CPT1B. Closed in the default model.
- 13,16,19-docosatrienoyl-CoA + L-carnitine → 13,16,19-docosatrienoylcarnitine + CoA in the cytosol. MAR02736 (EC 2.3.1.21), encoded by CPT1A or CPT1C or CPT1B. Closed in the default model.
- 10,13,16,19-docosatetraenoyl-CoA + L-carnitine → 10,13,16,19-docosatetraenoylcarnitine + CoA in the cytosol. MAR02739 (EC 2.3.1.21), encoded by CPT1A or CPT1C or CPT1B. Closed in the default model.
- CoA + linoleic-carnitine ⇌ L-carnitine + linoleoyl-CoA in the cytosol. MAR02742 (EC 2.3.1.21), encoded by CPT1A or CPT1C or CPT1B. PMID 1735445, 1988962, 2355017, 6361812, 7892212.
- CoA + gamma-linolenoylcarnitine ⇌ gamma-linolenoyl-CoA + L-carnitine in the cytosol. MAR02746 (EC 2.3.1.21), encoded by CPT1A or CPT1C or CPT1B.
- (7Z,10Z,13Z,16Z)-docosatetraenoyl-CoA + L-carnitine → CoA + ocosatetraenoylcarnitine in the cytosol. MAR02759 (EC 2.3.1.21), encoded by CPT1A or CPT1C or CPT1B. Closed in the default model.
- (4Z,7Z,10Z,13Z,16Z)-docosapentaenoyl-CoA + L-carnitine ⇌ (4Z,7Z,10Z,13Z,16Z)-docosapentaenoylcarnitine + CoA in the cytosol. MAR02762 (EC 2.3.1.21), encoded by CPT1A or CPT1C or CPT1B.
- (11Z,14Z)-eicosadienoyl-CoA + L-carnitine → CoA + eicosadienoylcarnitine in the cytosol. MAR02768 (EC 2.3.1.21), encoded by CPT1A or CPT1C or CPT1B. Closed in the default model.
- (13Z,16Z)-docosadienoyl-CoA + L-carnitine → (13Z,16Z)-docosadienoylcarnitine + CoA + H+ in the cytosol. MAR02771 (EC 2.3.1.21), encoded by CPT1A or CPT1C or CPT1B. Closed in the default model.
- 10,13,16-docosatrienoyl-CoA + L-carnitine → 10,13,16-docosatrienoylcarnitine + CoA in the cytosol. MAR02774 (EC 2.3.1.21), encoded by CPT1A or CPT1C or CPT1B. Closed in the default model.
- 12,15,18,21-tetracosatetraenoyl-CoA + L-carnitine → 12,15,18,21-tetracosatetraenoylcarnitine + CoA in the cytosol. MAR02877 (EC 2.3.1.21), encoded by CPT1A or CPT1C or CPT1B. Closed in the default model.
- CoA + L-octanoylcarnitine ⇌ L-carnitine + octanoyl-CoA in the cytosol. MAR03032 (EC 2.3.1.21), encoded by CPT1A or CPT1C or CPT1B. PMID 1735445, 1988962, 2355017, 6361812, 7892212.
- 4(R),8-dimethyl-nonanoyl-CoA + L-carnitine ⇌ 4,8-dimethylnonanoylcarnitine + CoA in the cytosol. MAR03521, no gene assigned.
- CoA + O-propanoylcarnitine → L-carnitine + propanoyl-CoA in the cytosol. MAR02594 (EC 2.3.1.21), encoded by CPT1A or CPT1C or CPT1B. PMID 12133002, 4475632, 5810070. Closed in the default model.
- CoA + dodecanoylcarnitine → lauroyl-CoA + L-carnitine in the cytosol. MAR02602 (EC 2.3.1.21), encoded by CPT1A or CPT1C or CPT1B. Closed in the default model.
- CoA + tridecanoylcarnitine → L-carnitine + tridecanoyl-CoA in the cytosol. MAR02605 (EC 2.3.1.21), encoded by CPT1A or CPT1C or CPT1B. Closed in the default model.
- CoA + tetradecanoylcarnitine → L-carnitine + myristoyl-CoA in the cytosol. MAR02608 (EC 2.3.1.21), encoded by CPT1A or CPT1C or CPT1B. Closed in the default model.
- CoA + pentadecanoylcarnitine → L-carnitine + pentadecanoyl-CoA in the cytosol. MAR02623 (EC 2.3.1.21), encoded by CPT1A or CPT1C or CPT1B. Closed in the default model.
- CoA + L-palmitoylcarnitine → L-carnitine + palmitoyl-CoA in the cytosol. MAR02626 (EC 2.3.1.21), encoded by CPT1A or CPT1C or CPT1B. PMID 1735445, 1988962, 2355017, 6361812, 7892212, 14517221, 9691089, 11790793, 14711372, 11356169, 9344464. Closed in the default model.
- CoA + palmitoleoyl-carnitine → L-carnitine + palmitoleoyl-CoA in the cytosol. MAR02636 (EC 2.3.1.21), encoded by CPT1A or CPT1C or CPT1B. PMID 1735445, 1988962, 2355017, 6361812, 7892212. Closed in the default model.
- CoA + octadecenoylcarnitine(7) → cis-vaccenoyl-CoA + L-carnitine in the cytosol. MAR02660 (EC 2.3.1.21), encoded by CPT1A or CPT1C or CPT1B. Closed in the default model.
- CoA + L-oleoylcarnitine → L-carnitine + oleoyl-CoA in the cytosol. MAR02663 (EC 2.3.1.21), encoded by CPT1A or CPT1C or CPT1B. PMID 1735445, 1988962, 2355017, 6361812, 7892212. Closed in the default model.
- CoA + eicosanoylcarnitine → eicosanoyl-CoA + L-carnitine in the cytosol. MAR02678 (EC 2.3.1.21), encoded by CPT1A or CPT1C or CPT1B. Closed in the default model.
- CoA + octadecatrienoylcarnitine → L-carnitine + linolenoyl-CoA in the cytosol. MAR02711 (EC 2.3.1.21), encoded by CPT1A or CPT1C or CPT1B. Closed in the default model.
- CoA + eicosatrienoylcarnitine → dihomo-gamma-linolenoyl-CoA + L-carnitine in the cytosol. MAR02752 (EC 2.3.1.21), encoded by CPT1A or CPT1C or CPT1B. Closed in the default model.
- arachidonyl-carnitine + CoA → arachidonyl-CoA + L-carnitine in the cytosol. MAR02755 (EC 2.3.1.21), encoded by CPT1A or CPT1C or CPT1B. PMID 1735445, 1988962, 2355017, 6361812, 7892212. Closed in the default model.